Transport, Inner Membrane in Pseudomonas massiliensis CB1 (part 1 of 2)
Subsystem of EMBL GEMs Pseudomonas massiliensis CB1, a genome-scale metabolic model of Pseudomonas massiliensis CB1. It holds 161 reactions and 151 genes.
The model file names no subsystems; reactions are grouped by the subsystem or pathway that their identifiers have in BiGG, VMH, KEGG or MetaCyc, so a group may be only a fragment of its pathway.

1. 1,2 diacylglycerol transport via flipping (periplasm to cytoplasm, n-C12:0) (12DGR120tipp)
   1,2-Diacyl-sn-glycerol (didodecanoyl, n-C12:0) [periplasm] => 1,2-Diacyl-sn-glycerol (didodecanoyl, n-C12:0) [cytosol]

2. 1,2 diacylglycerol transport via flipping (periplasm to cytoplasm, n-C16:1) (12DGR161tipp)
   1,2-Diacyl-sn-glycerol (dihexadec-9-enoyl, n-C16:1) [periplasm] => 1,2-Diacyl-sn-glycerol (dihexadec-9-enoyl, n-C16:1) [cytosol]

3. 1,2 diacylglycerol transport via flipping (periplasm to cytoplasm, n-C18:1) (12DGR181tipp)
   1,2-Diacyl-sn-glycerol (dioctadec-11-enoyl, n-C18:1) [periplasm] => 1,2-Diacyl-sn-glycerol (dioctadec-11-enoyl, n-C18:1) [cytosol]

4. 2-Acyl-sn-glycero-3-phosphoethanolamine (n-C14:0) transporter via facilitated diffusion (periplasm) (2AGPE140tipp)
   2-Acyl-sn-glycero-3-phosphoethanolamine (n-C14:0) [periplasm] => 2-Acyl-sn-glycero-3-phosphoethanolamine (n-C14:0) [cytosol]

5. 2-Acyl-sn-glycero-3-phosphoethanolamine (n-C14:1) transporter via facilitated diffusion (periplasm) (2AGPE141tipp)
   2-Acyl-sn-glycero-3-phosphoethanolamine (n-C14:1) [periplasm] => 2-Acyl-sn-glycero-3-phosphoethanolamine (n-C14:1) [cytosol]

6. 2-Acyl-sn-glycero-3-phosphoethanolamine (n-C16:0) transporter via facilitated diffusion (periplasm) (2AGPE160tipp)
   2-Acyl-sn-glycero-3-phosphoethanolamine (n-C16:0) [periplasm] => 2-Acyl-sn-glycero-3-phosphoethanolamine (n-C16:0) [cytosol]

7. 2-Acyl-sn-glycero-3-phosphoethanolamine (n-C18:0) transporter via facilitated diffusion (periplasm) (2AGPE180tipp)
   2-Acyl-sn-glycero-3-phosphoethanolamine (n-C18:0) [periplasm] => 2-Acyl-sn-glycero-3-phosphoethanolamine (n-C18:0) [cytosol]

8. 2DHGLCNkt tpp (2DHGLCNkt_tpp)
   H+ [periplasm] + 2-Dehydro-D-gluconate [periplasm] => H+ [cytosol] + 2-Dehydro-D-gluconate [cytosol]
   Genes: WP_040263164.1

9. 3,4DHBZ1t LPAREN pp RPAREN (3_4DHBZ1t_pp)
   H+ [periplasm] + 3,4-Dihydroxybenzoate [periplasm] <=> H+ [cytosol] + 3,4-Dihydroxybenzoate [cytosol]
   Genes: WP_040261175.1

10. Na+/Isovalerate symport (periplasm) (3MBt4pp)
   Sodium [periplasm] + 3-Methylbutanoic acid [periplasm] => Sodium [cytosol] + 3-Methylbutanoic acid [cytosol]

11. 3OXOADPt LPAREN pp RPAREN (3OXOADPt_pp)
   H+ [periplasm] + 3-Oxoadipate [periplasm] <=> H+ [cytosol] + 3-Oxoadipate [cytosol]
   Genes: WP_040261171.1

12. 4-hydroxybenzoaldehyde transport in via proton symport  (periplasm) (4HBALDt2pp)
   H+ [periplasm] + 4-Hydroxybenzaldehyde [periplasm] => H+ [cytosol] + 4-Hydroxybenzaldehyde [cytosol]

13. 4 hydroxyphenylacetate transport in via proton symport periplasm (4HOXPACt2pp)
   H+ [periplasm] + 4-Hydroxyphenylacetate [periplasm] => H+ [cytosol] + 4-Hydroxyphenylacetate [cytosol]
   Genes: WP_040260577.1 or WP_040260632.1 or WP_040261902.1 or WP_040262106.1 or WP_084596262.1

14. 4-aminobutyrate transport in via proton symport (periplasm) (ABUTt2pp)
   4-Aminobutanoate [periplasm] + H+ [periplasm] => 4-Aminobutanoate [cytosol] + H+ [cytosol]
   Genes: WP_040260166.1

15. Acetate reversible transport via proton symport (periplasm) (ACt2rpp)
   Acetate [periplasm] + H+ [periplasm] <=> Acetate [cytosol] + H+ [cytosol]
   Genes: WP_040262364.1

16. Na+/Acetate symport (periplasm) (ACt4pp)
   Acetate [periplasm] + Sodium [periplasm] <=> Acetate [cytosol] + Sodium [cytosol]
   Genes: WP_040262119.1

17. Adenine transport via proton symport (reversible) (periplasm) (ADEt2rpp)
   Adenine [periplasm] + H+ [periplasm] <=> Adenine [cytosol] + H+ [cytosol]
   Genes: WP_040260911.1 or WP_040261632.1

18. D-alanyl-D-alanine (DalaDala) transport via ABC system (periplasm) (ALAALAabcpp)
   ATP [cytosol] + H2O [cytosol] + D-Alanyl-D-alanine [periplasm] => ADP [cytosol] + D-Alanyl-D-alanine [cytosol] + H+ [cytosol] + Phosphate [cytosol]
   Genes: (WP_040261406.1 and WP_040261761.1 and WP_040261762.1 and WP_040261763.1 and WP_040261767.1) or (WP_040261761.1 and WP_040261762.1 and WP_040261763.1 and WP_040261764.1 and WP_040261767.1)

19. Arsenite efflux via ATP hydrolysis (periplasm) (ASO3t8pp), EC 3.6.3.16
   Arsenite [cytosol] + ATP [cytosol] + H2O [cytosol] => ADP [cytosol] + H+ [cytosol] + Phosphate [cytosol] + Arsenite [periplasm]
   Genes: WP_040259188.1

20. Arsenate reversible transport via symport (periplasm) (ASO4rt2rpp)
   H+ [periplasm] + Arsenate [periplasm] <=> Arsenate [cytosol] + H+ [cytosol]

21. L-aspartate transport via ABC system (periplasm) (ASPabcpp), EC 3.6.3.21
   ATP [cytosol] + H2O [cytosol] + L-Aspartate [periplasm] => ADP [cytosol] + L-Aspartate [cytosol] + H+ [cytosol] + Phosphate [cytosol]
   Genes: WP_040261250.1 and WP_040261251.1 and WP_040261252.1 and WP_040261253.1

22. Aspartate transport via proton symport (2 H) (periplasm) (ASPt2_2pp)
   L-Aspartate [periplasm] + 2 H+ [periplasm] => L-Aspartate [cytosol] + 2 H+ [cytosol]
   Genes: WP_040262364.1

23. L-aspartate transport in via proton symport (periplasm) (ASPt2pp)
   L-Aspartate [periplasm] + H+ [periplasm] => L-Aspartate [cytosol] + H+ [cytosol]
   Genes: WP_040260493.1

24. Butanesulfonate transport via ABC system (periplasm) (BUTSO3abcpp)
   ATP [cytosol] + H2O [cytosol] + Butanesulfonate [periplasm] => ADP [cytosol] + Butanesulfonate [cytosol] + H+ [cytosol] + Phosphate [cytosol]
   Genes: (WP_040259468.1 and WP_040262636.1 and WP_040263559.1) or (WP_040259468.1 and WP_040263559.1 and WP_040263560.1)

25. Butyrate transport via proton symport, reversible (periplasm) (BUTt2rpp)
   Butyrate (n-C4:0) [periplasm] + H+ [periplasm] <=> Butyrate (n-C4:0) [cytosol] + H+ [cytosol]

26. Benzoate transport in via proton symport (periplasm) (BZt1pp)
   H+ [periplasm] + Benzoate [periplasm] => H+ [cytosol] + Benzoate [cytosol]
   Genes: WP_040262364.1 or WP_084596303.1

27. L-Cysteinylglycine (Cys-Gly) transport via ABC system (periplasm) (CGLYabcpp)
   ATP [cytosol] + H2O [cytosol] + Cys-Gly [periplasm] => ADP [cytosol] + Cys-Gly [cytosol] + H+ [cytosol] + Phosphate [cytosol]
   Genes: (WP_040261406.1 and WP_040261761.1 and WP_040261762.1 and WP_040261763.1 and WP_040261767.1) or (WP_040261761.1 and WP_040261762.1 and WP_040261763.1 and WP_040261764.1 and WP_040261767.1)

28. Choline transport via ABC system (periplasm) (CHLabcpp)
   ATP [cytosol] + H2O [cytosol] + Choline [periplasm] => ADP [cytosol] + Choline [cytosol] + H+ [cytosol] + Phosphate [cytosol]
   Genes: (WP_040261753.1 and WP_040261754.1 and WP_040261755.1) or (WP_040261753.1 and WP_040261755.1 and WP_040261756.1)

29. Choline transport via proton symport (periplasm) (CHLt2pp)
   Choline [periplasm] + H+ [periplasm] => Choline [cytosol] + H+ [cytosol]
   Genes: WP_052469139.1

30. CITt kt (CITt_kt)
   Citrate [periplasm] + H+ [periplasm] => Citrate [cytosol] + H+ [cytosol]
   Genes: WP_040260499.1 or WP_040260706.1

31. CO2 transporter via diffusion (periplasm) (CO2tpp)
   CO2 [periplasm] <=> CO2 [cytosol]
   Genes: none (spontaneous)

32. L-carnitine transport via ABC system (periplasm) (CRNabcpp)
   ATP [cytosol] + H2O [cytosol] + L-Carnitine [periplasm] => ADP [cytosol] + L-Carnitine [cytosol] + H+ [cytosol] + Phosphate [cytosol]
   Genes: (WP_040261753.1 and WP_040261754.1 and WP_040261755.1) or (WP_040261753.1 and WP_040261755.1 and WP_040261756.1) or (WP_040263625.1 and WP_040263627.1 and WP_088776233.1)

33. L-carnitine outward transport (H+ antiport) (CRNt2rpp)
   L-Carnitine [periplasm] + H+ [periplasm] <=> L-Carnitine [cytosol] + H+ [cytosol]
   Genes: WP_040260350.1 or WP_040262700.1

34. D-carnitine transport via ABC system (periplasm) (CRNDabcpp)
   ATP [cytosol] + H2O [cytosol] + D-Carnitine [periplasm] => ADP [cytosol] + D-Carnitine [cytosol] + H+ [cytosol] + Phosphate [cytosol]
   Genes: WP_040263625.1 and WP_040263627.1 and WP_088776233.1

35. D-carnitine outward transport (H+ antiport) (CRNDt2rpp)
   D-Carnitine [periplasm] + H+ [periplasm] <=> D-Carnitine [cytosol] + H+ [cytosol]
   Genes: WP_040260350.1 or WP_040262700.1

36. Cytosine transport in via proton symport (periplasm) (CSNt2pp)
   Cytosine [periplasm] + H+ [periplasm] => Cytosine [cytosol] + H+ [cytosol]
   Genes: WP_040263572.1

37. Crotonobetaine transport via ABC system (periplasm) (CTBTabcpp)
   ATP [cytosol] + H2O [cytosol] + Crotonobetaine [periplasm] => ADP [cytosol] + Crotonobetaine [cytosol] + H+ [cytosol] + Phosphate [cytosol]
   Genes: WP_040263625.1 and WP_040263627.1 and WP_088776233.1

38. Cronobetaine outward transport (H+ antiport) (CTBTt2rpp)
   Crotonobetaine [periplasm] + H+ [periplasm] <=> Crotonobetaine [cytosol] + H+ [cytosol]
   Genes: WP_040260350.1 or WP_040262700.1

39. D-alanine transport in via proton symport (periplasm) (DALAt2pp)
   D-Alanine [periplasm] + H+ [periplasm] => D-Alanine [cytosol] + H+ [cytosol]

40. D-lactate transport via proton symport (periplasm) (D_LACt2pp)
   H+ [periplasm] + D-Lactate [periplasm] <=> H+ [cytosol] + D-Lactate [cytosol]
   Genes: WP_040259339.1 or WP_040260875.1

41. Ethanesulfonate transport via ABC system (periplasm) (ETHSO3abcpp)
   ATP [cytosol] + H2O [cytosol] + Ethanesulfonate [periplasm] => ADP [cytosol] + Ethanesulfonate [cytosol] + H+ [cytosol] + Phosphate [cytosol]
   Genes: (WP_040259465.1 and WP_040259467.1 and WP_040259468.1) or (WP_040259474.1 and WP_040259476.1 and WP_040259478.1)

42. Ethanol reversible transport via diffusion (periplasm) (ETOHtrpp)
   Ethanol [periplasm] <=> Ethanol [cytosol]
   Genes: none (spontaneous)

43. Iron (II) transport via ABC system (GTP) (periplasm) (FE2Gabcpp)
   GTP [cytosol] + H2O [cytosol] + Fe2+ [periplasm] => Fe2+ [cytosol] + GDP [cytosol] + H+ [cytosol] + Phosphate [cytosol]
   Genes: WP_040260035.1

44. Iron (III) transport via ABC system (GTP) (periplasm) (FE3Gabcpp)
   GTP [cytosol] + H2O [cytosol] + Fe3+ [periplasm] => Fe3+ [cytosol] + GDP [cytosol] + H+ [cytosol] + Phosphate [cytosol]
   Genes: WP_040260035.1

45. Enterochelin transport2 via ABC system periplasm (FEENTER2tpp)
   ATP [cytosol] + Enterochelin [cytosol] + H2O [cytosol] => ADP [cytosol] + H+ [cytosol] + Phosphate [cytosol] + Enterochelin [periplasm]
   Genes: WP_040259285.1

46. Enterochelin transport (secretion) (FEENTERtpp)
   Enterochelin [cytosol] + H+ [periplasm] => H+ [cytosol] + Enterochelin [periplasm]
   Genes: WP_040259868.1

47. Fumarate transport via proton symport (2 H) (periplasm) (FUMt2_2pp)
   Fumarate [periplasm] + 2 H+ [periplasm] => Fumarate [cytosol] + 2 H+ [cytosol]
   Genes: WP_040262364.1

48. Sn-glycerol-3-phosphoglycerol transport via ABC system (periplasm) (G3PGabcpp)
   ATP [cytosol] + H2O [cytosol] + Glycerophosphoglycerol [periplasm] => ADP [cytosol] + Glycerophosphoglycerol [cytosol] + H+ [cytosol] + Phosphate [cytosol]

49. D-galactonate transport via proton symport (periplasm) (GALCTNt2pp)
   D-Galactonate [periplasm] + H+ [periplasm] => D-Galactonate [cytosol] + H+ [cytosol]
   Genes: WP_052469346.1

50. D-galactarte transport via proton symport, reversible (periplasm) (GALCTt2rpp)
   D-Galactarate [periplasm] + H+ [periplasm] <=> D-Galactarate [cytosol] + H+ [cytosol]
   Genes: WP_040263036.1

51. D-galacturonate transport via proton symport, reversible (periplasm) (GALURt2rpp)
   D-Galacturonate [periplasm] + H+ [periplasm] <=> D-Galacturonate [cytosol] + H+ [cytosol]
   Genes: WP_040261353.1 or WP_088776209.1

52. D-glucose transport via ABC system (periplasm) (GLCabcpp), EC 3.6.3.17
   ATP [cytosol] + H2O [cytosol] + D-Glucose [periplasm] => ADP [cytosol] + D-Glucose [cytosol] + H+ [cytosol] + Phosphate [cytosol]
   Genes: WP_040261214.1 and WP_040261215.1 and WP_040261216.1 and WP_040261217.1

53. D-gluconate transport via proton symport, reversible (periplasm) (GLCNt2rpp)
   D-Gluconate [periplasm] + H+ [periplasm] <=> D-Gluconate [cytosol] + H+ [cytosol]
   Genes: WP_040263024.1

54. D-glucarate transport via proton symport, reversible (periplasm) (GLCRt2rpp)
   D-Glucarate [periplasm] + H+ [periplasm] <=> D-Glucarate [cytosol] + H+ [cytosol]
   Genes: WP_040263036.1

55. D-glucuronate transport via proton symport, reversible (periplasm) (GLCURt2rpp)
   D-Glucuronate [periplasm] + H+ [periplasm] <=> D-Glucuronate [cytosol] + H+ [cytosol]
   Genes: WP_040261353.1 or WP_088776209.1

56. L-glutamate transport via ABC system (periplasm) (GLUabcpp), EC 3.6.3.21
   ATP [cytosol] + H2O [cytosol] + L-Glutamate [periplasm] => ADP [cytosol] + L-Glutamate [cytosol] + H+ [cytosol] + Phosphate [cytosol]
   Genes: WP_040261250.1 and WP_040261251.1 and WP_040261252.1 and WP_040261253.1

57. L-glutamate transport via proton symport, reversible (periplasm) (GLUt2rpp)
   L-Glutamate [periplasm] + H+ [periplasm] <=> L-Glutamate [cytosol] + H+ [cytosol]
   Genes: WP_040260493.1

58. Glyceraldehyde facilitated diffusion (periplasm) (GLYALDtpp)
   D-Glyceraldehyde [periplasm] <=> D-Glyceraldehyde [cytosol]
   Genes: WP_040261037.1

59. Glycine betaine transport via ABC system (periplasm) (GLYBabcpp)
   ATP [cytosol] + H2O [cytosol] + Glycine betaine [periplasm] => ADP [cytosol] + Glycine betaine [cytosol] + H+ [cytosol] + Phosphate [cytosol]
   Genes: (WP_040259681.1 and WP_040259682.1 and WP_040259683.1) or (WP_040261753.1 and WP_040261754.1 and WP_040261755.1) or (WP_040261753.1 and WP_040261755.1 and WP_040261756.1)

60. Glycine betaine transport via proton symport (periplasm) (GLYBt2pp)
   Glycine betaine [periplasm] + H+ [periplasm] => Glycine betaine [cytosol] + H+ [cytosol]
   Genes: WP_040262700.1

61. Sn-Glycerol 3-phosphate transport via ABC system (periplasm) (GLYC3Pabcpp), EC 3.6.3.20
   ATP [cytosol] + H2O [cytosol] + Glycerol 3-phosphate [periplasm] => ADP [cytosol] + Glycerol 3-phosphate [cytosol] + H+ [cytosol] + Phosphate [cytosol]

62. D-glycerate transport via proton symport, reversible (periplasm) (GLYCAt2rpp)
   (R)-Glycerate [periplasm] + H+ [periplasm] <=> (R)-Glycerate [cytosol] + H+ [cytosol]
   Genes: WP_040263036.1

63. Glycolate transport via proton symport, reversible (periplasm) (GLYCLTt2rpp)
   Glycolate [periplasm] + H+ [periplasm] <=> Glycolate [cytosol] + H+ [cytosol]
   Genes: WP_040259339.1 or WP_040260875.1

64. Glycolate transport via sodium symport (periplasm) (GLYCLTt4pp)
   Glycolate [periplasm] + Sodium [periplasm] => Glycolate [cytosol] + Sodium [cytosol]
   Genes: WP_040262119.1

65. Glycerol transport via channel (periplasm) (GLYCtpp)
   Glycerol [cytosol] <=> Glycerol [periplasm]
   Genes: WP_040261037.1 (can also be spontaneous)

66. Guanine transport in via proton symport (periplasm) (GUAt2pp)
   Guanine [periplasm] + H+ [periplasm] => Guanine [cytosol] + H+ [cytosol]
   Genes: WP_040260911.1

67. H2O transport via diffusion (periplasm) (H2Otpp)
   H2O [periplasm] <=> H2O [cytosol]
   Genes: none (spontaneous)

68. Hexanoate transport via proton symport, reversible (periplasm) (HEXt2rpp)
   H+ [periplasm] + Hexanoate (n-C6:0) [periplasm] <=> H+ [cytosol] + Hexanoate (n-C6:0) [cytosol]

69. L-histidine transport via ABC system (periplasm) (HISabcpp), EC 3.6.3.21
   ATP [cytosol] + H2O [cytosol] + L-Histidine [periplasm] => ADP [cytosol] + H+ [cytosol] + L-Histidine [cytosol] + Phosphate [cytosol]
   Genes: (WP_040259278.1 and WP_040259789.1) or (WP_040261011.1 and WP_040261012.1 and WP_040261438.1 and WP_040261439.1) or (WP_040261012.1 and WP_040261438.1 and WP_040261439.1 and WP_040262058.1) or (WP_040261250.1 and WP_040261251.1 and WP_040261252.1 and WP_040261253.1)

70. L-histidine reversible transport via proton symport (periplasm) (HISt2rpp)
   H+ [periplasm] + L-Histidine [periplasm] <=> H+ [cytosol] + L-Histidine [cytosol]

71. ICITt kt (ICITt_kt)
   H+ [periplasm] + Isocitrate [periplasm] <=> H+ [cytosol] + Isocitrate [cytosol]
   Genes: WP_040260499.1 or WP_040260706.1

72. L-isoleucine transport via ABC system (periplasm) (ILEabcpp)
   ATP [cytosol] + H2O [cytosol] + L-Isoleucine [periplasm] => ADP [cytosol] + H+ [cytosol] + L-Isoleucine [cytosol] + Phosphate [cytosol]
   Genes: (WP_040261250.1 and WP_040261251.1 and WP_040261252.1 and WP_040261253.1) or (WP_040260007.1 and WP_040260008.1 and WP_040260009.1 and WP_040260011.1 and WP_040260522.1) or (WP_040260941.1 and WP_040260942.1 and WP_040260943.1 and WP_040260944.1 and WP_040260945.1)

73. L-isoleucine reversible transport via proton symport (periplasm) (ILEt2rpp)
   H+ [periplasm] + L-Isoleucine [periplasm] <=> H+ [cytosol] + L-Isoleucine [cytosol]
   Genes: WP_040260813.1

74. Isethionate transport via ABC system (periplasm) (ISETACabcpp)
   ATP [cytosol] + H2O [cytosol] + Isethionic acid [periplasm] => ADP [cytosol] + H+ [cytosol] + Isethionic acid [cytosol] + Phosphate [cytosol]
   Genes: (WP_040259465.1 and WP_040259467.1 and WP_040259468.1) or (WP_040259468.1 and WP_040262636.1 and WP_040263559.1) or (WP_040259468.1 and WP_040263559.1 and WP_040263560.1) or (WP_040259474.1 and WP_040259476.1 and WP_040259478.1)

75. Lactose transport via proton aniport (periplasm) (LCTSt3ipp)
   Lactose [cytosol] + H+ [periplasm] => H+ [cytosol] + Lactose [periplasm]
   Genes: WP_088776245.1

76. L-leucine transport via ABC system (periplasm) (LEUabcpp)
   ATP [cytosol] + H2O [cytosol] + L-Leucine [periplasm] => ADP [cytosol] + H+ [cytosol] + L-Leucine [cytosol] + Phosphate [cytosol]
   Genes: (WP_040261250.1 and WP_040261251.1 and WP_040261252.1 and WP_040261253.1) or (WP_040260007.1 and WP_040260008.1 and WP_040260009.1 and WP_040260011.1 and WP_040260522.1) or (WP_040260941.1 and WP_040260942.1 and WP_040260943.1 and WP_040260944.1 and WP_040260945.1)

77. L-leucine reversible transport via proton symport (periplasm) (LEUt2rpp)
   H+ [periplasm] + L-Leucine [periplasm] <=> H+ [cytosol] + L-Leucine [cytosol]
   Genes: WP_040260813.1

78. L-lactate reversible transport via proton symport (periplasm) (L_LACt2rpp)
   H+ [periplasm] + L-Lactate [periplasm] <=> H+ [cytosol] + L-Lactate [cytosol]
   Genes: WP_040259339.1 or WP_040260875.1

79. Malate transport via proton symport (2 H) (periplasm) (MALt2_2pp)
   2 H+ [periplasm] + L-Malate [periplasm] => 2 H+ [cytosol] + L-Malate [cytosol]
   Genes: WP_040262364.1

80. Maltose transport via ABC system (periplasm) (MALTabcpp), EC 3.6.3.19
   ATP [cytosol] + H2O [cytosol] + Maltose [periplasm] => ADP [cytosol] + H+ [cytosol] + Maltose [cytosol] + Phosphate [cytosol]

81. Maltohexaose transport via ABC system (periplasm) (MALTHXabcpp)
   ATP [cytosol] + H2O [cytosol] + Maltohexaose [periplasm] => ADP [cytosol] + H+ [cytosol] + Maltohexaose [cytosol] + Phosphate [cytosol]

82. Methanol reversible transport via diffusion (periplasm) (MEOHtrpp)
   Methanol [periplasm] <=> Methanol [cytosol]
   Genes: none (spontaneous)

83. L-methionine transport via ABC system (periplasm) (METabcpp)
   ATP [cytosol] + H2O [cytosol] + L-Methionine [periplasm] => ADP [cytosol] + H+ [cytosol] + L-Methionine [cytosol] + Phosphate [cytosol]
   Genes: (WP_040260474.1 and WP_040260475.1) or (WP_040259449.1 and WP_040260474.1 and WP_040260475.1) or (WP_040261250.1 and WP_040261251.1 and WP_040261252.1 and WP_040261253.1)

84. Methanesulfonate transport via ABC system (periplasm) (MSO3abcpp)
   ATP [cytosol] + H2O [cytosol] + Methanesulfonate [periplasm] => ADP [cytosol] + H+ [cytosol] + Methanesulfonate [cytosol] + Phosphate [cytosol]
   Genes: (WP_040259465.1 and WP_040259467.1 and WP_040259468.1) or (WP_040259474.1 and WP_040259476.1 and WP_040259478.1)

85. Ammonium transport out via K+ antiport (periplasm) (NH4t4pp)
   Potassium [cytosol] + Ammonium [periplasm] => Ammonium [cytosol] + Potassium [periplasm]
   Genes: WP_040261393.1

86. Nitrate transport via ABC system (periplasm) (NO3abcpp), EC 3.6.3.26
   ATP [cytosol] + H2O [cytosol] + Nitrate [periplasm] => ADP [cytosol] + H+ [cytosol] + Nitrate [cytosol] + Phosphate [cytosol]
   Genes: WP_040260746.1 and WP_040262634.1

87. Ornithine transport via ABC system (periplasm) (ORNabcpp), EC 3.6.3.21
   ATP [cytosol] + H2O [cytosol] + Ornithine [periplasm] => ADP [cytosol] + H+ [cytosol] + Ornithine [cytosol] + Phosphate [cytosol]
   Genes: (WP_040261012.1 and WP_040261438.1 and WP_040261439.1) or (WP_040261011.1 and WP_040261012.1 and WP_040261438.1 and WP_040261439.1) or (WP_040262257.1 and WP_040262258.1 and WP_040262259.1 and WP_040262260.1)

88. Oxalate:Formate antiporter (periplasm) (OXFOt4pp)
   Formate [cytosol] + Oxalate [periplasm] <=> Oxalate [cytosol] + Formate [periplasm]

89. Phosphatidate transport via ABC system (n-C12:0, periplasm) (PA120abcpp)
   ATP [cytosol] + H2O [cytosol] + 1,2-didodecanoyl-sn-glycerol 3-phosphate [cytosol] => ADP [cytosol] + H+ [cytosol] + Phosphate [cytosol] + 1,2-didodecanoyl-sn-glycerol 3-phosphate [periplasm]
   Genes: WP_040260917.1